One subsystem of Automatically generated from KEGG database (eljungqvist/eciGEL), a genome-scale metabolic model of an organism or community that the file does not name: 4 reactions and 3 genes.

1. 2,5-dioxopentanoate:NADP+ 5-oxidoreductase, EC 1.2.1.3, 1.2.1.26
   H2O + NADP+ + 2,5-Dioxopentanoate + 0.0569685 prot_AKU26059.1 => NADPH + 2-Oxoglutarate + 2 H+  (cytosol)
   Genes: IB49_05715
   Note: Included by getKEGGModelForOrganism (using HMMs)

2. ATP:3-dehydro-L-gulonate 6-phosphotransferase, EC 2.7.1.53
   ATP + 3-Dehydro-L-gulonate + 0.422423 prot_AKU25366.1 => ADP + H+ + 3-Dehydro-L-gulonate 6-phosphate  (cytosol)
   Genes: IB49_01370
   Note: Included by getKEGGModelForOrganism (using HMMs)

3. L-gulonate:NADP+ 6-oxidoreductase, EC 1.1.1.2, 1.1.1.19
   NADP+ + L-Gulonate + 0.113048 prot_AKU27197.1 => NADPH + H+ + D-Glucuronate  (cytosol)
   Genes: IB49_13225
   Note: Included by getKEGGModelForOrganism (using HMMs)

4. L-gulonate:NADP+ 6-oxidoreductase (reversible), EC 1.1.1.2, 1.1.1.19
   NADPH + H+ + D-Glucuronate + 0.550327 prot_AKU27197.1 => NADP+ + L-Gulonate  (cytosol)
   Genes: IB49_13225
   Note: Included by getKEGGModelForOrganism (using HMMs)

Subsystem: Pentose and glucuronate interconversions, Ascorbate and aldarate metabolism